Sphingolipid metabolism in Bifidobacterium longum subsp longum 1 6B
Subsystem of AGORA2 Bifidobacterium longum subsp longum 1 6B, a genome-scale metabolic model of Bifidobacterium longum subsp longum 1 6B, version 2.01. It holds 7 reactions and 11 genes.

1. N-Acetyl-D-galactosaminyl-(N-acetylneuraminyl)-D-galactosyl-D-glucosylceramide Hydrolase (AGAGGCERH)
   N-Acetyl-D-galactosaminyl-1,4-beta-N-acetylneuraminyl-2,3-alpha-D- galactosyl-1,4-beta-D-glucosylceramide + Water <-> N-acetylneuraminate + GA2  (cytosol)
   Genes: HMPREF1313_RS00505 or WP_050544285.1

2. (N-Acetylneuraminyl)-D-galactosyl-D-glucosylceramide hydrolase (DGALGCH)
   beta-D-Galactosyl-1,4-beta-D-glucosylceramide + N-acetylneuraminate <-> alpha-N-acetylneuraminosyl-(2->3)-beta-D-galactosyl-(1->4)-beta-D-glucosylceramide(1-) + Water  (cytosol)
   Genes: WP_050544285.1 or HMPREF1313_RS00505

3. beta-D-Galactosyl-1,4-beta-D-glucosylceramide galactohydrolase (BGBGCGH)
   beta-D-Galactosyl-1,4-beta-D-glucosylceramide + Water <-> D-Galactose + D-glucosyl-N-acylsphingosine  (cytosol)
   Genes: WP_007055737.1 or HMPREF1313_RS05945 or WP_007056423.1 or WP_007055469.1 or HMPREF1313_RS01455 or HMPREF1313_RS07725 or HMPREF1313_RS11170

4. Digalactosylceramide galactohydrolase (DGCGH)
   Digalactosylceramide + Water <-> D-Galactose + D-galactosyl-N-acylsphingosine  (cytosol)
   Genes: WP_007055166.1

5. beta-D-Galactosyl-1,4-beta-D-glucosylceramide galactohydrolase (BGSLGCGH)
   beta-D-Galactosyl-1,4-beta-D-glucosylceramide + Water <-> beta D-Galactose + D-glucosyl-N-acylsphingosine  (cytosol)
   Genes: HMPREF1313_RS07725 or HMPREF1313_RS11170 or WP_007055737.1 or HMPREF1313_RS05945 or WP_007056423.1 or HMPREF1313_RS01455 or WP_007055469.1

6. Sphingomyelin Phosphodiesterase (HMR_0795), EC 3.1.4.12
   Water + sphingomyelin betaine -> choline phosphate(1-) + N-acylsphingosine + proton  (cytosol)
   Genes: HMPREF1313_RS0111605

7. Sialidase, Cytosol (Neu2) (NEU21)
   N-acetylneuraminosyl-D-galactosyl-N-acetyl-D-galactosaminyl-(N-acetylneuraminosyl)-D-galactosyl-D-glucosylceramide dianion + Water -> N-acetylneuraminate + ganglioside GM1  (cytosol)
   Genes: WP_050544285.1 or HMPREF1313_RS00505